Transport, Golgi Apparatus in Homo sapiens
Subsystem of Recon1 (opencobra/cobratoolbox), a genome-scale metabolic model of Homo sapiens. It holds 78 reactions and 12 genes.

1. Cholesterol efflux (ATP depedent), golgi (CHSTEROLtg)
   ATP(4-) [cytosol] + H2O [cytosol] + cholesterol [Golgi apparatus] => H+ [cytosol] + cholesterol [cytosol] + ADP [cytosol] + phosphate [cytosol]
   Genes: ABCA1

2. Ceramide transport protein (CERT1gt)
   N-acylsphingosine [cytosol] <=> N-acylsphingosine [Golgi apparatus]
   Genes: CERT1

3. Ceramide transport protein (CERT2gt)
   D-glucosyl-N-acylsphingosine [cytosol] <=> D-glucosyl-N-acylsphingosine [Golgi apparatus]
   Genes: CERT1

4. Glucose transport, Golgi apparatus (GLCtg)
   D-glucose [cytosol] <=> D-glucose [Golgi apparatus]
   Genes: SLC2A1

5. CMP-Sia Golgi transport via CMP antiport (CMPACNAtg)
   CMP-N-acetylneuraminate [cytosol] + CMP [Golgi apparatus] <=> CMP [cytosol] + CMP-N-acetylneuraminate [Golgi apparatus]
   Genes: SLC35A1

6. 3'-Phosphoadenylyl sufate Golgi transport (PAPStg)
   3'-Phosphoadenylyl sulfate [cytosol] <=> 3'-Phosphoadenylyl sulfate [Golgi apparatus]
   Genes: SLC35B2

7. Potassium transport  via proton antiport (Kt3g)
   H+ [Golgi apparatus] + potassium(1+) [cytosol] <=> H+ [cytosol] + potassium(1+) [Golgi apparatus]
   Genes: (SLC9A7) or (SLC9A8)

8. Sodium proton antiporter (H:NA is 1:1) (NAt3_1g)
   H+ [Golgi apparatus] + sodium(1+) [cytosol] <=> H+ [cytosol] + sodium(1+) [Golgi apparatus]
   Genes: (SLC9A7) or (SLC9A8)

9. Acgagbside hs intracellular transport (ACGAGBSIDEtg)
   alpha GalNAc globoside [cytosol] <=> alpha GalNAc globoside [Golgi apparatus]

10. Blood group intracellular transport (ACGALFUCGALACGALFUC12GAL14ACGLCGALGLUSIDEtg)
   Type IIIA glycolipid [Golgi apparatus] <=> Type IIIA glycolipid [cytosol]

11. Blood group intracellular transport (ACGALFUCGALACGALFUCGALACGLCGAL14ACGLCGALGLUSIDEtg)
   Type IIIAb [Golgi apparatus] <=> Type IIIAb [cytosol]

12. N-acetyl-galactosamine intracellular transport (ACGALtlg)
   N-acetyl-D-galactosamine [Golgi apparatus] <=> N-acetyl-D-galactosamine [cytosol]

13. Acgbgbside hs intracellular transport (ACGBGBSIDEtg)
   beta GalNAc globoside [cytosol] <=> beta GalNAc globoside [Golgi apparatus]

14. Acn13acngalgbside hs intracellular transport (ACN13ACNGALGBSIDEtg)
   sialyl (1,3) sialyl (2,6) galactosylgloboside [cytosol] <=> sialyl (1,3) sialyl (2,6) galactosylgloboside [Golgi apparatus]

15. Acn23acngalgbside intracellular transport (ACN23ACNGALGBSIDEtg)
   sialyl (2,3) sialyl (2,6) galactosylgloboside [cytosol] <=> sialyl (2,3) sialyl (2,6) galactosylgloboside [Golgi apparatus]

16. Blood group intracellular transport (ACNACNGAL14ACGLCGALGLUSIDEtg)
   3',8'-LD1 [Golgi apparatus] <=> 3',8'-LD1 [cytosol]

17. Acnacngalgbside hs intracellular transport (ACNACNGALGBSIDEtg)
   disialyl galactosylgloboside [cytosol] <=> disialyl galactosylgloboside [Golgi apparatus]

18. Blood group intracellular transport (ACNGALACGLCGAL14ACGLCGALGLUSIDEtg)
   VI3NeuAc-nLc6Cer [Golgi apparatus] <=> VI3NeuAc-nLc6Cer [cytosol]

19. Acetate transport, Golgi apparatus (ACtg)
   acetate [cytosol] <=> acetate [Golgi apparatus]

20. Choline phosphate intracellular transport (CHOLPtg)
   Choline phosphate [cytosol] <=> Choline phosphate [Golgi apparatus]

21. Choline intracellular transport (CHOLtg)
   choline [Golgi apparatus] <=> choline [cytosol]

22. CO2 Golgi transport (CO2tg)
   CO2 [cytosol] <=> CO2 [Golgi apparatus]

23. CoA transport in Golgi via diffusion (COAtg)
   CoA [cytosol] <=> CoA [Golgi apparatus]

24. Digalsgalside hs intracellular transport (DIGALSGALSIDEtg)
   Digalactosylceramidesulfate [cytosol] <=> Digalactosylceramidesulfate [Golgi apparatus]

25. Digalside hs intracellular transport (DIGALSIDEtg)
   Digalactosylceramide [cytosol] <=> Digalactosylceramide [Golgi apparatus]

26. F1alpha transport (from golgi to lysosome) (F1Atg)
   F1alpha [Golgi apparatus] <=> F1alpha [lysosome]

27. Blood group intracellular transport (FUC13GALACGLCGAL14ACGLCGALGLUSIDEtg)
   III3Fuc-nLc6Cer [Golgi apparatus] <=> III3Fuc-nLc6Cer [cytosol]

28. Blood group intracellular transport (FUC14GALACGLCGALGLUSIDEtg)
   Lea glycolipid [Golgi apparatus] <=> Lea glycolipid [cytosol]

29. Blood group intracellular transport (FUCACGALFUCGALACGLCGALGLUSIDEtg)
   (Gal)2 (GalNAc)1 (Glc)1 (GlcNAc)1 (LFuc)2 (Cer)1 [Golgi apparatus] <=> (Gal)2 (GalNAc)1 (Glc)1 (GlcNAc)1 (LFuc)2 (Cer)1 [cytosol]

30. Blood group intracellular transport (FUCACNGAL14ACGLCGALGLUSIDEtg)
   IV3-a-NeuAc,III3-a-Fuc-nLc4Cer [Golgi apparatus] <=> IV3-a-NeuAc,III3-a-Fuc-nLc4Cer [cytosol]

31. Blood group intracellular transport (FUCACNGALACGLCGALGLUSIDEtg)
   IV3-a-Neu5Ac,III4-a-Fuc-Lc4Cer [Golgi apparatus] <=> IV3-a-Neu5Ac,III4-a-Fuc-Lc4Cer [cytosol]

32. Blood group intracellular transport (FUCFUC12GAL14ACGLCGALGLUSIDEtg)
   Ley glycolipid [Golgi apparatus] <=> Ley glycolipid [cytosol]

33. Blood group intracellular transport (FUCFUC132GALACGLCGAL14ACGLCGALGLUSIDEtg)
   V3Fuc,III3Fuc-nLc6Cer [Golgi apparatus] <=> V3Fuc,III3Fuc-nLc6Cer [cytosol]

34. Blood group intracellular transport (FUCFUCFUCGALACGLC13GALACGLCGAL14ACGLCGALGLUSIDEtg)
   (Gal)4 (Glc)1 (GlcNAc)3 (LFuc)3 (Cer)1 [Golgi apparatus] <=> (Gal)4 (Glc)1 (GlcNAc)3 (LFuc)3 (Cer)1 [cytosol]

35. Blood group intracellular transport (FUCFUCFUCGALACGLCGAL14ACGLCGALGLUSIDEtg)
   (Gal)3 (Glc)1 (GlcNAc)2 (LFuc)3 (Cer)1 [Golgi apparatus] <=> (Gal)3 (Glc)1 (GlcNAc)2 (LFuc)3 (Cer)1 [cytosol]

36. Blood group intracellular transport (FUCFUCGALACGLCGALGLUSIDEtg)
   Leb glycolipid [Golgi apparatus] <=> Leb glycolipid [cytosol]

37. Blood group intracellular transport (FUCGAL14ACGLCGALGLUSIDEtg)
   Lacto-N-fucopentaosyl III ceramide [Golgi apparatus] <=> Lacto-N-fucopentaosyl III ceramide [cytosol]

38. Blood group intracellular transport (FUCGALFUCGALACGLCGALGLUSIDEtg)
   (Gal)3 (Glc)1 (GlcNAc)1 (LFuc)2 (Cer)1 [Golgi apparatus] <=> (Gal)3 (Glc)1 (GlcNAc)1 (LFuc)2 (Cer)1 [cytosol]

39. Fucgalgbside hs intracellular transport (FUCGALGBSIDEtg)
   fucosyl galactosylgloboside [cytosol] <=> fucosyl galactosylgloboside [Golgi apparatus]

40. Galacglcgalgbside hs intracellular transport (GALACGLCGALGBSIDEtg)
   Gal-GlcNAc-Gal globoside [cytosol] <=> Gal-GlcNAc-Gal globoside [Golgi apparatus]

41. Blood group intracellular transport (GALFUC12GAL14ACGLCGALGLUSIDEtg)
   (Gal)3 (Glc)1 (GlcNAc)1 (LFuc)1 (Cer)1 [Golgi apparatus] <=> (Gal)3 (Glc)1 (GlcNAc)1 (LFuc)1 (Cer)1 [cytosol]

42. Blood group intracellular transport (GALFUCGALACGLCGAL14ACGLCGALGLUSIDEtg)
   (Gal)4 (Glc)1 (GlcNAc)2 (LFuc)1 (Cer)1 [Golgi apparatus] <=> (Gal)4 (Glc)1 (GlcNAc)2 (LFuc)1 (Cer)1 [cytosol]

43. Blood group intracellular transport (GALGALFUCFUCGALACGLCGALACGLCGAL14ACGLCGALGLUSIDEtg)
   (Gal)6 (Glc)1 (GlcNAc)3 (LFuc)2 (Cer)1 [Golgi apparatus] <=> (Gal)6 (Glc)1 (GlcNAc)3 (LFuc)2 (Cer)1 [cytosol]

44. Galgalgalthcrm hs intracellular transport (GALGALGALTHCRMtg)
   Gal-Gal-Gal-Gal-Gal-Glc-Cer [cytosol] <=> Gal-Gal-Gal-Gal-Gal-Glc-Cer [Golgi apparatus]

45. Galgluside hs intracellular transport (GALGLUSIDEtg)
   galactosyl glucosyl ceramide [cytosol] <=> galactosyl glucosyl ceramide [Golgi apparatus]

46. Galactocerebroside intracellular transport (GALSIDEtg)
   D-galactosyl-N-acylsphingosine [cytosol] <=> D-galactosyl-N-acylsphingosine [Golgi apparatus]

47. Gd1b2 hs intracellular transport (GD1B2tg)
   GD1beta [cytosol] <=> GD1beta [Golgi apparatus]

48. Gd1c hs  intracellular transport (GD1Ctg)
   GD1c [cytosol] <=> GD1c [Golgi apparatus]

49. GDP intracellular transport (GDPtg)
   GDP [cytosol] <=> GDP [Golgi apparatus]

50. Gp1calpha hs intracellular transport (GP1CALPHAtg)
   GP1c alpha [cytosol] <=> GP1c alpha [Golgi apparatus]

51. Gp1c hs intracellular transport (GP1Ctg)
   GP1c [cytosol] <=> GP1c [Golgi apparatus]

52. Gq1balpha hs intracellular transport (GQ1BALPHAtg)
   GQ1balpha [cytosol] <=> GQ1balpha [Golgi apparatus]

53. Gq1b hs intracellular transport (GQ1Btg)
   GQ1b [cytosol] <=> GQ1b [Golgi apparatus]

54. Gt1a hs intracellular transport (GT1Atg)
   GT1a [cytosol] <=> GT1a [Golgi apparatus]

55. H2O transport, Golgi apparatus (H2Otg)
   H2O [cytosol] <=> H2O [Golgi apparatus]

56. Proton transport, Golgi (Htg)
   H+ [Golgi apparatus] <=> H+ [cytosol]

57. Mannose efflux from Golgi apparatus (MANtg)
   D-mannose [Golgi apparatus] => D-mannose [cytosol]

58. Oagd3 hs intracellular transport (OAGD3tg)
   9-O-Acetylated GD3 [cytosol] <=> 9-O-Acetylated GD3 [Golgi apparatus]

59. Oagt3 hs intracellular transport (OAGT3tg)
   9-O-Acetylated GT3 [cytosol] <=> 9-O-Acetylated GT3 [Golgi apparatus]

60. Phosphatidate scramblase (PA_HStg)
   phosphatidic acid [cytosol] <=> phosphatidic acid [Golgi apparatus]

61. Adenosine 3',5'-bisphosphate Golgi transport (PAPtg)
   Adenosine 3',5'-bisphosphate [Golgi apparatus] => Adenosine 3',5'-bisphosphate [cytosol]

62. Phosphatidylcholine scramblase (PCHOL_HStg)
   Phosphatidylcholine [cytosol] <=> Phosphatidylcholine [Golgi apparatus]

63. Phosphatidylethanolamine scramblase (PE_HStg)
   phosphatidylethanolamine [cytosol] <=> phosphatidylethanolamine [Golgi apparatus]

64. Phosphate transport, Golgi apparatus (PItg)
   phosphate [Golgi apparatus] => phosphate [cytosol]

65. Phosphatidylserine scramblase (PS_HStg)
   phosphatidylserine [cytosol] <=> phosphatidylserine [Golgi apparatus]

66. Ser/Thrtg
   protein-linked serine or threonine residue (O-glycosylation site) [Golgi apparatus] <=> protein-linked serine or threonine residue (O-glycosylation site) [lysosome]

67. Sgalside hs intracellular transport (SGALSIDEtg)
   sulfatide galactocerebroside [cytosol] <=> sulfatide galactocerebroside [Golgi apparatus]

68. Sphingomyelin intracellular transport (SPHMYLNtg)
   sphingomyelin [cytosol] <=> sphingomyelin [Golgi apparatus]

69. UDPgalactose transport  Golgi apparatus (UDPGALt2g)
   UDPgalactose [cytosol] => UDPgalactose [Golgi apparatus]

70. UDP-Gal Golgi transport via CMP antiport (UDPGALtg)
   UDPgalactose [cytosol] + UMP [Golgi apparatus] <=> UDPgalactose [Golgi apparatus] + UMP [cytosol]
   Genes: SLC35A2

71. UDP-GalNAc Golgi transport via CMP antiport (UGALNACtg)
   UMP [Golgi apparatus] + UDP-N-acetyl-D-galactosamine [cytosol] <=> UDP-N-acetyl-D-galactosamine [Golgi apparatus] + UMP [cytosol]
   Genes: SLC35A2

72. UDP-Xyl Golgi transport via CMP antiport (UDPXYLtg)
   UMP [Golgi apparatus] + UDP-D-xylose [cytosol] <=> UMP [cytosol] + UDP-D-xylose [Golgi apparatus]
   Genes: SLC35B4

73. UDP-GlcNAc Golgi transport via CMP antiport (UGLCNACtg)
   UDP-N-acetyl-D-glucosamine [cytosol] + UMP [Golgi apparatus] <=> UDP-N-acetyl-D-glucosamine [Golgi apparatus] + UMP [cytosol]
   Genes: SLC35D2

74. UDP-Glc Golgi transport via CMP antiport (UDPGLCtg)
   UDPglucose [cytosol] + UMP [Golgi apparatus] <=> UMP [cytosol] + UDPglucose [Golgi apparatus]
   Genes: (SLC35A3) or (SLC35B4) or (SLC35D2)

75. UDPGlcA Golgi transport via UMP antiport (UDPGLCAtg)
   UDP-D-glucuronate [Golgi apparatus] + UMP [cytosol] <=> UMP [Golgi apparatus] + UDP-D-glucuronate [cytosol]

76. Xyl-L-Ser (protein) transport from endoplasmic reticulum to Golgi apparatus (XSERtg)
   Xyl-L-Ser (protein) [endoplasmic reticulum] => Xyl-L-Ser (protein) [Golgi apparatus]

77. GDPFuc Golgi transport via CMP antiport (GDPFUCtg)
   GDP-L-fucose [cytosol] + GMP [Golgi apparatus] <=> GDP-L-fucose [Golgi apparatus] + GMP [cytosol]
   Genes: SLC35C1

78. GMP transport (Golgi) (GMPtg)
   GMP [cytosol] <=> GMP [Golgi apparatus]